One subsystem of Path2Models BMID000000142211, a genome-scale metabolic model of Synechocystis sp. PCC 6803: 30 reactions and 51 genes.
The model assigns no subsystems; reactions are grouped by the KEGG pathway of their KEGG reaction, so a group may be only a fragment of its pathway. Arrows are two-way because the pipeline did not curate directions.

1. GDP-L-fucose:NADP+ 4-oxidoreductase (3,5-epimerizing), EC 1.1.1.271
   H(+) + GDP-4-dehydro-6-deoxy-alpha-D-mannose(2-) + NADPH <=> GDP-beta-L-fucose(2-) + NADP(+)  (intracellular)
   Genes: SYNGTS_0006 or SYNGTS_2544

2. UDP-N-acetylmuramate:NADP+ oxidoreductase, EC 1.1.1.158
   H(+) + UDP-N-acetyl-3-O-(1-carboxylatovinyl)-alpha-D-glucosamine + NADPH <=> NADP(+) + UDP-N-acetyl-alpha-D-muramate  (intracellular)
   Genes: SYNGTS_2931 or MetaCyc_GJOT_2979_MONOMER

3. UDP-N-acetylmuramate:NADP+ oxidoreductase, EC 1.1.1.158
   H(+) + NADH(2-) + UDP-N-acetyl-3-O-(1-carboxylatovinyl)-alpha-D-glucosamine <=> UDP-N-acetyl-alpha-D-muramate + NAD(+)  (intracellular)
   Genes: SYNGTS_2931

4. UDP-glucose:NAD+ 6-oxidoreductase, EC 1.1.1.22
   H2O + UDP-D-glucose(2-) + 2 NAD(+) <=> 3 H(+) + 2 NADH(2-) + UDP-alpha-D-glucuronate(3-)  (intracellular)
   Genes: SYNGTS_0273 or MetaCyc_GJOT_276_MONOMER

5. GDP-mannose 4,6-hydro-lyase (GDP-4-dehydro-6-deoxy-D-mannose-forming), EC 4.2.1.47
   H2O + GDP-4-dehydro-6-deoxy-alpha-D-mannose(2-) <=> GDP-alpha-D-mannose  (intracellular)
   Genes: SYNGTS_0007 or SYNGTS_0348 or MetaCyc_GJOT_6_MONOMER or MetaCyc_GJOT_353_MONOMER

6. GTP:alpha-D-mannose-1-phosphate guanylyltransferase, EC 2.7.7.13
   H(+) + GTP + alpha-D-mannose 1-phosphate(2-) <=> diphosphate(3-) + GDP-alpha-D-mannose  (intracellular)
   Genes: SYNGTS_2993 or MetaCyc_GJOT_1709_MONOMER or MetaCyc_GJOT_1827_MONOMER or MetaCyc_GJOT_3047_MONOMER

7. GDP:D-mannose-1-phosphate guanylyltransferase, EC 2.7.7.22
   H(+) + GDP-alpha-D-mannose + phosphate <=> H(+) + GDP(2-) + alpha-D-mannose 1-phosphate(2-)  (intracellular)
   Genes: SYNGTS_2993 or MetaCyc_GJOT_1827_MONOMER or MetaCyc_GJOT_3047_MONOMER

8. D-mannose 6-phosphate 1,6-phosphomutase, EC 5.4.2.8
   alpha-D-mannose 1-phosphate(2-) <=> D-mannopyranose 6-phosphate(2-)  (intracellular)
   Genes: SYNGTS_2993 or MetaCyc_GJOT_3047_MONOMER

9. D-mannose-6-phosphate aldose-ketose-isomerase, EC 5.3.1.8
   beta-D-fructofuranose 6-phosphate(2-) <=> D-mannopyranose 6-phosphate(2-)  (intracellular)
   Genes: SYNGTS_0834 or SYNGTS_2360 or MetaCyc_GJOT_842_MONOMER or MetaCyc_GJOT_2401_MONOMER

10. CTP:alpha-D-glucose-1-phosphate cytidylyltransferase, EC 2.7.7.33
   H(+) + diphosphate(3-) + CDP-D-glucose(2-) <=> H(+) + CTP(3-) + alpha-D-glucose 1-phosphate(2-)  (intracellular)
   Genes: SYNGTS_0325 or MetaCyc_GJOT_330_MONOMER

11. alpha-D-Glucose 1-phosphate 1,6-phosphomutase, EC 5.4.2.10, 5.4.2.2, 5.4.2.5, 5.4.2.6, 5.4.2.8
   alpha-D-glucose 6-phosphate(2-) <=> alpha-D-glucose 1-phosphate(2-)  (intracellular)
   Genes: SYNGTS_3053 or MetaCyc_GJOT_3110_MONOMER

12. ATP:alpha-D-glucose-1-phosphate adenylyltransferase, EC 2.7.7.27
   H(+) + ATP + alpha-D-glucose 1-phosphate(2-) <=> diphosphate(3-) + ADP-D-glucose  (intracellular)
   Genes: SYNGTS_3116 or MetaCyc_GJOT_3173_MONOMER

13. UTP:N-acetyl-alpha-D-glucosamine-1-phosphate uridylyltransferase, EC 2.7.7.23
   H(+) + diphosphate(3-) + UDP-N-acetyl-alpha-D-glucosamine(2-) <=> H(+) + UTP (3-) + N-acetyl-alpha-D-glucosamine 1-phosphate(2-)  (intracellular)
   Genes: SYNGTS_2893 or MetaCyc_GJOT_2941_MONOMER

14. Acetyl-CoA:D-glucosamine-1-phosphate N-acetyltransferase, EC 2.3.1.157
   H(+) + CoA + N-acetyl-alpha-D-glucosamine 1-phosphate(2-) <=> acetyl-CoA(4-) + alpha-D-glucosamine 1-phosphate(1-)  (intracellular)
   Genes: SYNGTS_2893 or MetaCyc_GJOT_2941_MONOMER

15. D-Glucosamine 1-phosphate 1,6-phosphomutase, EC 5.4.2.10, 5.4.2.2
   alpha-D-glucosamine 1-phosphate(1-) <=> 2-ammonio-2-deoxy-D-glucopyranose 6-phosphate(1-)  (intracellular)
   Genes: SYNGTS_1117 or MetaCyc_GJOT_1131_MONOMER

16. L-glutamine:D-fructose-6-phosphate isomerase (deaminating), EC 2.6.1.16
   L-glutamine zwitterion + beta-D-fructofuranose 6-phosphate(2-) <=> 2-ammonio-2-deoxy-D-glucopyranose 6-phosphate(1-) + L-glutamate  (intracellular)
   Genes: SYNGTS_0151 or MetaCyc_GJOT_151_MONOMER

17. D-glucosamine-6-phosphate aminohydrolase (ketol isomerizing), EC 3.5.99.6
   H2O + 2-ammonio-2-deoxy-D-glucopyranose 6-phosphate(1-) <=> NH4(+) + beta-D-fructofuranose 6-phosphate(2-)  (intracellular)
   Genes: SYNGTS_0151

18. alpha-D-Glucose 6-phosphate ketol-isomerase, EC 5.3.1.9
   beta-D-fructofuranose 6-phosphate(2-) <=> alpha-D-glucose 6-phosphate(2-)  (intracellular)
   Genes: SYNGTS_1593 or MetaCyc_GJOT_1613_MONOMER

19. ATP:alpha-D-glucose 6-phosphotransferase, EC 2.7.1.1, 2.7.1.2
   H(+) + alpha-D-glucose 6-phosphate(2-) + ADP <=> ATP + alpha-D-glucose  (intracellular)
   Genes: SYNGTS_2068 or SYNGTS_2649

20. Polyphosphate:D-glucose 6-phosphotransferase, EC 2.7.1.63
   an oligophosphate + alpha-D-glucose <=> an oligophosphate + alpha-D-glucose 6-phosphate(2-)  (intracellular)
   Genes: SYNGTS_2068 or SYNGTS_2649

21. ATP:D-fructose 6-phosphotransferase, EC 2.7.1.1, 2.7.1.4
   H(+) + ADP + beta-D-fructofuranose 6-phosphate(2-) <=> beta-D-fructofuranose + ATP  (intracellular)
   Genes: SYNGTS_0987

22. UTP:alpha-D-glucose-1-phosphate uridylyltransferase, EC 2.7.7.9
   H(+) + diphosphate(3-) + UDP-D-glucose(2-) <=> H(+) + UTP (3-) + alpha-D-glucose 1-phosphate(2-)  (intracellular)
   Genes: MetaCyc_GJOT_2293_MONOMER

23. UDP-N-acetyl-D-glucosamine 2-epimerase, EC 3.2.1.-, 3.2.1.183, 5.1.3.14
   H2O + UDP-N-acetyl-alpha-D-glucosamine(2-) <=> H(+) + UDP + N-acetyl-alpha-D-mannosamine  (intracellular)
   Genes: SYNGTS_2664

24. D-Mannitol:NAD+ 2-oxidoreductase, EC 5.-.-.-, 5.1.3.8
   N-acetyl-alpha-D-mannosamine <=> N-acetyl-D-glucosamine  (intracellular)
   Genes: SYNGTS_1635

25. UDP-6-sulfo-6-deoxyglucose sulfohydrolase, EC 3.13.1.1
   H2O + UDP-alpha-D-6-sulfoquinovose <=> UDP-D-glucose(2-) + HSO(3)(-)  (intracellular)
   Genes: SYNGTS_0579

26. UDP-glucose 4-epimerase, EC 5.1.3.2
   UDP-D-glucose(2-) <=> UDP-alpha-D-galactose  (intracellular)
   Genes: SYNGTS_0343 or SYNGTS_0356 or SYNGTS_1375 or MetaCyc_GJOT_348_MONOMER or MetaCyc_GJOT_361_MONOMER or MetaCyc_GJOT_1391_MONOMER

27. UDP-N-acetyl-D-glucosamine 2-epimerase, EC 5.1.3.14
   UDP-N-acetyl-alpha-D-glucosamine(2-) <=> UDP-N-acetyl-alpha-D-mannosamine  (intracellular)
   Genes: SYNGTS_2664

28. Phosphoenolpyruvate:UDP-N-acetyl-D-glucosamine 1-carboxyvinyl-transferase, EC 2.5.1.7
   UDP-N-acetyl-alpha-D-glucosamine(2-) + phosphoenolpyruvate <=> UDP-N-acetyl-3-O-(1-carboxylatovinyl)-alpha-D-glucosamine + phosphate  (intracellular)
   Genes: SYNGTS_2234 or MetaCyc_GJOT_2272_MONOMER

29. N-acetylmuramate 6-phosphate hydro-lyase (N-acetyl-D-glucosamine 6-phosphate forming), EC 4.2.1.126
   (R)-lactate + N-acetyl-D-glucosamine 6-phosphate <=> N-acetyl-beta-muramate 6-phosphate + H2O  (intracellular)
   Genes: SYNGTS_1051 or MetaCyc_GJOT_1063_MONOMER

30. CDPglucose 4,6-hydro-lyase, EC 4.2.1.45
   CDP-4-dehydro-6-deoxy-D-glucose(2-) + H2O <=> CDP-D-glucose(2-)  (intracellular)
   Genes: SYNGTS_0326 or MetaCyc_GJOT_331_MONOMER

Subsystem: Amino sugar and nucleotide sugar metabolism